Pathway: Metabolic pathways - Svornostia abyssi (part 6 of 7)
KEGG pathway pbaj01100
Organism: Svornostia abyssi (Prokaryotes > Bacteria > Actinomycetota > Svornostia)
Derived from the reference map by orthology, which does not show that the pathway is active here.

Further reactions
  Tetrahydrofolate <=> 5,10-Methenyltetrahydrofolate. 5'-Phosphoribosylglycinamide + 5,10-Methenyltetrahydrofolate + H2O <=> 5'-Phosphoribosyl-N-formylglycinamide + Tetrahydrofolate (R04326, EC 2.1.2.2). Catalysed by phosphoribosylglycinamide formyltransferase 1: purN.
  L-Methionine <=> Methanethiol. O-Acetyl-L-homoserine + Methanethiol <=> L-Methionine + Acetate (R00651, EC 2.5.1.49). Catalysed by O-acetylhomoserine (thiol)-lyase: LRS13_08135.
  Thiosulfate <=> Sulfite. Thiosulfate + Cyanide ion <=> Sulfite + Thiocyanate (R01931, EC 2.8.1.1). Catalysed by thiosulfate/3-mercaptopyruvate sulfurtransferase: LRS13_07620.
  Adenosine <=> Adenine. Adenosine + Orthophosphate <=> Adenine + alpha-D-Ribose 1-phosphate (R01561, EC 2.4.2.1). Catalysed by purine-nucleoside phosphorylase: LRS13_22560; purine-nucleoside/S-methyl-5'-thioadenosine phosphorylase / adenosine deaminase: LRS13_16710.
  AMP <=> Adenine. AMP + Diphosphate <=> Adenine + 5-Phospho-alpha-D-ribose 1-diphosphate (R00190, EC 2.4.2.7). Catalysed by adenine phosphoribosyltransferase: LRS13_16870.
  ATP <=> AMP. ATP + H2O <=> AMP + Diphosphate (R00087, EC 3.6.1.9). Catalysed by nucleoside triphosphate diphosphatase: LRS13_10165.
  ATP <=> 3',5'-Cyclic AMP. ATP <=> 3',5'-Cyclic AMP + Diphosphate (R00089, EC 4.6.1.1). Catalysed by adenylate cyclase: LRS13_10315, LRS13_11570, LRS13_15530, LRS13_17910, LRS13_22545.
  dATP <=> dADP. dATP + Pyruvate <=> dADP + Phosphoenolpyruvate (R01138, EC 2.7.1.40). Catalysed by pyruvate kinase: pyk.
  dADP <=> dAMP. ATP + dAMP <=> ADP + dADP (R01547, EC 2.7.4.3). Catalysed by adenylate kinase: LRS13_23885.
  dAMP <=> Deoxyadenosine. dAMP + H2O <=> Deoxyadenosine + Orthophosphate (R02088, EC 3.1.3.5). Catalysed by 5'/3'-nucleotidase: surE; 5'-nucleotidase / UDP-sugar diphosphatase: LRS13_16105.
  Deoxyadenosine <=> Adenine. Deoxyadenosine + Orthophosphate <=> Adenine + 2-Deoxy-D-ribose 1-phosphate (R02557, EC 2.4.2.1). Catalysed by purine-nucleoside phosphorylase: LRS13_22560.
  Methanesulfonic acid <=> Sulfite. Methanesulfonic acid + Reduced FMN + Oxygen <=> FMN + Sulfite + H2O + Formaldehyde (R10206, EC 1.14.14.34, 1.14.14.5). Catalysed by FMN reductase: LRS13_07740, LRS13_07745; alkanesulfonate monooxygenase: LRS13_07735.
  Cob(I)yrinate a,c diamide <=> Adenosyl cobyrinate a,c diamide. Cob(I)yrinate a,c diamide + ATP <=> Adenosyl cobyrinate a,c diamide + Triphosphate (R05220, EC 2.5.1.17). Catalysed by cob(I)alamin adenosyltransferase: LRS13_14865; cob(I)alamin adenosyltransferase: cobO.
  1-(5'-Phosphoribosyl)-5-amino-4-imidazolecarboxamide <=> 5-Amino-4-imidazolecarboxyamide. 1-(5'-Phosphoribosyl)-5-amino-4-imidazolecarboxamide + Diphosphate <=> 5-Amino-4-imidazolecarboxyamide + 5-Phospho-alpha-D-ribose 1-diphosphate (R04378, EC 2.4.2.7). Catalysed by adenine phosphoribosyltransferase: LRS13_16870.
  Hypoxanthine <=> Deoxyinosine. Deoxyinosine + Orthophosphate <=> Hypoxanthine + 2-Deoxy-D-ribose 1-phosphate (R02748, EC 2.4.2.1). Catalysed by purine-nucleoside phosphorylase: LRS13_22560.
  IMP <=> Hypoxanthine. IMP + Diphosphate <=> Hypoxanthine + 5-Phospho-alpha-D-ribose 1-diphosphate (R01132, EC 2.4.2.8). Catalysed by hypoxanthine phosphoribosyltransferase: LRS13_22535.
  Dimethylallyl diphosphate <=> tRNA containing 6-isopentenyladenosine. Dimethylallyl diphosphate + tRNA adenine <=> Diphosphate + tRNA containing 6-isopentenyladenosine (R01122, EC 2.5.1.75). Catalysed by tRNA dimethylallyltransferase: miaA (LRS13_17345).
  3-Methyl-2-oxobutanoic acid <=> L-Valine. L-Valine + H2O + NAD+ <=> 3-Methyl-2-oxobutanoic acid + Ammonia + NADH + H+ (R01434, EC 1.4.1.9). Catalysed by leucine dehydrogenase: LRS13_22070.
  (S)-3-Methyl-2-oxopentanoic acid <=> L-Isoleucine. L-Isoleucine + NAD+ + H2O <=> (S)-3-Methyl-2-oxopentanoic acid + Ammonia + NADH + H+ (R02196, EC 1.4.1.9). Catalysed by leucine dehydrogenase: LRS13_22070.
  D-Fructose <=> D-Fructose 6-phosphate. ATP + D-Fructose <=> ADP + D-Fructose 6-phosphate (R00760, EC 2.7.1.4). Catalysed by fructokinase: LRS13_05345.
  D-Fructose 1-phosphate <=> Glycerone phosphate. D-Fructose 1-phosphate <=> Glycerone phosphate + D-Glyceraldehyde (R02568, EC 4.1.2.13). Catalysed by fructose-bisphosphate aldolase, class I: LRS13_10230.
  D-Fructose 1-phosphate <=> D-Fructose 1,6-bisphosphate. ATP + D-Fructose 1-phosphate <=> ADP + D-Fructose 1,6-bisphosphate (R13203, EC 2.7.1.56). Catalysed by 1-phosphofructokinase: LRS13_01645, pfkB (LRS13_18750).
  D-Fructose <=> D-Fructose 1-phosphate. Protein N(pi)-phospho-L-histidine + D-Fructose <=> Protein histidine + D-Fructose 1-phosphate (R03232, EC 2.7.1.202). Catalysed by fructose PTS system EIIA component: LRS13_18745; fructose PTS system EIIBC or EIIC component: LRS13_18740.
  alpha-D-Glucose <=> beta-D-Glucose (R01602, EC 5.1.3.3). Catalysed by aldose 1-epimerase: LRS13_07485.
  beta-D-Glucose <=> beta-D-Glucose 6-phosphate. ATP + beta-D-Glucose <=> ADP + beta-D-Glucose 6-phosphate (R01600, EC 2.7.1.2). Catalysed by glucokinase: LRS13_06060, LRS13_11365.
  CTP <=> CMP. CTP + H2O <=> CMP + Diphosphate (R00515, EC 3.6.1.9, 3.6.1.-). Catalysed by nucleoside triphosphate diphosphatase: LRS13_10165; nucleoside triphosphate pyrophosphatase: LRS13_20235.
  CMP <=> Cytidine. CMP + H2O <=> Cytidine + Orthophosphate (R00511, EC 3.1.3.5). Catalysed by 5'/3'-nucleotidase: surE; 5'-nucleotidase / UDP-sugar diphosphatase: LRS13_16105.
  Uracil <=> Cytosine. Cytosine + H2O <=> Uracil + Ammonia (R00974, EC 3.5.4.1). Catalysed by cytosine/creatinine deaminase: LRS13_19350, LRS13_19465.
  CDP <=> CMP. ATP + CMP <=> ADP + CDP (R00512, EC 2.7.4.25). Catalysed by CMP/dCMP kinase: cmk (LRS13_15275).
  dCTP <=> dUTP. dCTP + H2O <=> dUTP + Ammonia (R02325, EC 3.5.4.13). Catalysed by dCTP deaminase: dcd (LRS13_07305).
  dUDP <=> dUMP. ATP + dUMP <=> ADP + dUDP (R02098, EC 2.7.4.9). Catalysed by dTMP kinase: tmk.
  L-Serine <=> 5,10-Methylenetetrahydromethanopterin. L-Serine + 5,6,7,8-Tetrahydromethanopterin <=> 5,10-Methylenetetrahydromethanopterin + Glycine + H2O (R09099, EC 2.1.2.1). Catalysed by glycine hydroxymethyltransferase: LRS13_11865.
  D-Glycerate <=> 2-Hydroxy-3-oxopropanoate. D-Glycerate + NAD+ <=> 2-Hydroxy-3-oxopropanoate + NADH + H+ (R01745, EC 1.1.1.60). Catalysed by 2-hydroxy-3-oxopropionate reductase: LRS13_21340.
  D-Glycerate <=> 2-Hydroxy-3-oxopropanoate. D-Glycerate + NADP+ <=> 2-Hydroxy-3-oxopropanoate + NADPH + H+ (R01747, EC 1.1.1.60). Catalysed by 2-hydroxy-3-oxopropionate reductase: LRS13_21340.
  Protoporphyrin <=> Magnesium protoporphyrin. ATP + Protoporphyrin + Magnesium cation + H2O <=> ADP + Orthophosphate + Magnesium protoporphyrin + 2 H+ (R03877, EC 6.6.1.1). Catalysed by magnesium chelatase subunit D: LRS13_22355.
  Heme O <=> Heme A. Heme O + H2O + 2 Acceptor <=> Heme A + 2 Reduced acceptor (R07412, EC 1.17.99.9). Catalysed by heme a synthase: LRS13_00715.
  Hydroxyproline <=> L-1-Pyrroline-3-hydroxy-5-carboxylate. Hydroxyproline + NAD+ <=> L-1-Pyrroline-3-hydroxy-5-carboxylate + NADH + H+ (R03291, EC 1.5.1.2). Catalysed by pyrroline-5-carboxylate reductase: LRS13_16725.
  Hydroxyproline <=> L-1-Pyrroline-3-hydroxy-5-carboxylate. Hydroxyproline + NADP+ <=> L-1-Pyrroline-3-hydroxy-5-carboxylate + NADPH + H+ (R03293, EC 1.5.1.2). Catalysed by pyrroline-5-carboxylate reductase: LRS13_16725.
  alpha-D-Ribose 1-phosphate <=> D-Ribose 5-phosphate (R01057, EC 5.4.2.7). Catalysed by phosphopentomutase: LRS13_18195.
  UMP <=> UTP. UTP + H2O <=> UMP + Diphosphate (R00662, EC 3.6.1.9, 3.6.1.-). Catalysed by nucleoside triphosphate diphosphatase: LRS13_10165; nucleoside triphosphate pyrophosphatase: LRS13_20235.
  UMP <=> Uridine. UMP + H2O <=> Uridine + Orthophosphate (R00963, EC 3.1.3.5). Catalysed by 5'/3'-nucleotidase: surE; 5'-nucleotidase / UDP-sugar diphosphatase: LRS13_16105.
  UMP <=> Uracil. UMP + Diphosphate <=> Uracil + 5-Phospho-alpha-D-ribose 1-diphosphate (R00966, EC 2.4.2.9). Catalysed by pyrimidine operon attenuation protein / uracil phosphoribosyltransferase: pyrR (LRS13_17670).
  Thiamin diphosphate <=> Thiamin monophosphate. Thiamin diphosphate + H2O <=> Thiamin monophosphate + Orthophosphate (R00615, EC 3.6.1.-). Catalysed by ribosome biogenesis GTPase / thiamine phosphate phosphatase: rsgA.
  Thiamin diphosphate <=> Thiamin triphosphate. Thiamin diphosphate + ADP <=> Thiamin triphosphate + AMP (R11319, EC 2.7.4.3). Catalysed by adenylate kinase: LRS13_23885.
  Inositol 1-phosphate <=> myo-Inositol. Inositol 1-phosphate + H2O <=> myo-Inositol + Orthophosphate (R01185, EC 3.1.3.25). Catalysed by myo-inositol-1(or 4)-monophosphatase: LRS13_02205, LRS13_03520, LRS13_14450.
  Menaquinone <=> Menaquinol. Menaquinone + H+ + NADH <=> Menaquinol + NAD+ (R02964, EC 1.6.5.2). Catalysed by NAD(P)H dehydrogenase (quinone): LRS13_00185.
  2-Polyprenyl-6-methoxy-1,4-benzoquinone <=> 2-Polyprenyl-3-methyl-6-methoxy-1,4-benzoquinone. 2-Polyprenyl-6-methoxy-1,4-benzoquinone + S-Adenosyl-L-methionine <=> 2-Polyprenyl-3-methyl-6-methoxy-1,4-benzoquinone + S-Adenosyl-L-homocysteine (R08774). Catalysed by demethylmenaquinone methyltransferase / 2-methoxy-6-polyprenyl-1,4-benzoquinol methylase: LRS13_03720.
  Links Ubiquinol and Ubiquinone. 2 Ubiquinol + Oxygen + 4 H+ <=> 2 Ubiquinone + 2 H2O + 4 H+ (R11325, EC 7.1.1.7). Catalysed by cytochrome bd ubiquinol oxidase subunit I: LRS13_04090; cytochrome bd ubiquinol oxidase subunit II: cydB (LRS13_04095).
  meso-2,6-Diaminoheptanedioate <=> UDP-N-acetylmuramoyl-L-alanyl-gamma-D-glutamyl-meso-2,6-diaminopimelate. ATP + UDP-N-acetylmuramoyl-L-alanyl-D-glutamate + meso-2,6-Diaminoheptanedioate <=> ADP + Orthophosphate + UDP-N-acetylmuramoyl-L-alanyl-gamma-D-glutamyl-meso-2,6-diaminopimelate (R02788, EC 6.3.2.13). Catalysed by UDP-N-acetylmuramoyl-L-alanyl-D-glutamate--2,6-diaminopimelate ligase: LRS13_15050.
  UDP-N-acetylmuramoyl-L-alanyl-gamma-D-glutamyl-meso-2,6-diaminopimelate <=> UDP-N-acetylmuramoyl-L-alanyl-D-glutamyl-6-carboxy-L-lysyl-D-alanyl-D-alanine. ATP + UDP-N-acetylmuramoyl-L-alanyl-gamma-D-glutamyl-meso-2,6-diaminopimelate + D-Alanyl-D-alanine <=> ADP + Orthophosphate + UDP-N-acetylmuramoyl-L-alanyl-D-glutamyl-6-carboxy-L-lysyl-D-alanyl-D-alanine (R04617, EC 6.3.2.10). Catalysed by UDP-N-acetylmuramoyl-tripeptide--D-alanyl-D-alanine ligase: murF (LRS13_15055).
  UDP-N-acetylmuramoyl-L-alanyl-D-glutamyl-6-carboxy-L-lysyl-D-alanyl-D-alanine <=> Undecaprenyl-diphospho-N-acetylmuramoyl-L-alanyl-D-glutamyl-meso-2,6-diaminopimeloyl-D-alanyl-D-alanine. UDP-N-acetylmuramoyl-L-alanyl-D-glutamyl-6-carboxy-L-lysyl-D-alanyl-D-alanine + di-trans,poly-cis-Undecaprenyl phosphate <=> UMP + Undecaprenyl-diphospho-N-acetylmuramoyl-L-alanyl-D-glutamyl-meso-2,6-diaminopimeloyl-D-alanyl-D-alanine (R05630, EC 2.7.8.13). Catalysed by phospho-N-acetylmuramoyl-pentapeptide-transferase: mraY (LRS13_15060).
  Undecaprenyl-diphospho-N-acetylmuramoyl-L-alanyl-D-glutamyl-meso-2,6-diaminopimeloyl-D-alanyl-D-alanine <=> Undecaprenyl-diphospho-N-acetylmuramoyl-(N-acetylglucosamine)-L-alanyl-D-glutamyl-meso-2,6-diaminopimeloyl-D-alanyl-D-alanine. Undecaprenyl-diphospho-N-acetylmuramoyl-L-alanyl-D-glutamyl-meso-2,6-diaminopimeloyl-D-alanyl-D-alanine + UDP-N-acetyl-alpha-D-glucosamine <=> Undecaprenyl-diphospho-N-acetylmuramoyl-(N-acetylglucosamine)-L-alanyl-D-glutamyl-meso-2,6-diaminopimeloyl-D-alanyl-D-alanine + UDP (R05032, EC 2.4.1.227). Catalysed by UDP-N-acetylglucosamine--N-acetylmuramyl-(pentapeptide) pyrophosphoryl-undecaprenol N-acetylglucosamine transferase: LRS13_15085.
  UDP-glucose <=> D-Glucose 1-phosphate. UDP-glucose + H2O <=> UMP + D-Glucose 1-phosphate (R00287, EC 3.6.1.9). Catalysed by nucleoside triphosphate diphosphatase: LRS13_10165.
  D-Glucose + ADP-glucose <=> alpha,alpha-Trehalose. ADP-glucose + D-Glucose <=> alpha,alpha-Trehalose + ADP (R08946, EC 2.4.1.245). Catalysed by trehalose synthase: LRS13_03545, LRS13_17155.
  alpha,alpha-Trehalose <=> D-Glucose. alpha,alpha-Trehalose + H2O <=> 2 D-Glucose (R00010, EC 3.2.1.28). Catalysed by alpha,alpha-trehalase: LRS13_11340.
  UDP-glucose <=> alpha,alpha'-Trehalose 6-phosphate. UDP-glucose + alpha-D-Glucose 6-phosphate <=> UDP + alpha,alpha'-Trehalose 6-phosphate (R02737, EC 2.4.1.15). Catalysed by trehalose 6-phosphate synthase: LRS13_03550.
  alpha,alpha'-Trehalose 6-phosphate <=> alpha,alpha-Trehalose. alpha,alpha'-Trehalose 6-phosphate + H2O <=> alpha,alpha-Trehalose + Orthophosphate (R02778, EC 3.1.3.12). Catalysed by trehalose 6-phosphate phosphatase: otsB (LRS13_02310).
  Cellobiose <=> D-Glucose. Cellobiose + H2O <=> 2 D-Glucose (R00306, EC 3.2.1.21). Catalysed by beta-glucosidase: LRS13_02425.
  Cellodextrin <=> Cellobiose. Cellodextrin + (n-2) H2O <=> (n-2) D-Glucose + Cellobiose (R02887, EC 3.2.1.21). Catalysed by beta-glucosidase: LRS13_02425.
  beta-D-Glucoside <=> D-Glucose. beta-D-Glucoside + H2O <=> D-Glucose + ROH (R03527, EC 3.2.1.21). Catalysed by beta-glucosidase: LRS13_02425.
  UDP-glucose <=> alpha,alpha-Trehalose. UDP-glucose + D-Glucose <=> alpha,alpha-Trehalose + UDP (R11306, EC 2.4.1.245). Catalysed by trehalose synthase: LRS13_03545, LRS13_17155.
  D-Glucuronolactone <=> D-Glucarate. D-Glucuronolactone + NAD+ + 2 H2O <=> D-Glucarate + NADH + H+ (R02957, EC 1.2.1.3). Catalysed by aldehyde dehydrogenase (NAD+): LRS13_14500.
  2,5-Dioxopentanoate <=> 2-Oxoglutarate. 2,5-Dioxopentanoate + NAD+ + H2O <=> 2-Oxoglutarate + NADH + H+ (R11768, EC 1.2.1.-). Catalysed by alpha-ketoglutaric semialdehyde dehydrogenase: LRS13_09220.
  Indole-3-acetaldehyde <=> Indole-3-acetate. Indole-3-acetaldehyde + NAD+ + H2O <=> Indole-3-acetate + NADH + H+ (R02678, EC 1.2.1.3). Catalysed by aldehyde dehydrogenase (NAD+): LRS13_14500.
  (Indol-3-yl)acetamide <=> Indole-3-acetate. (Indol-3-yl)acetamide + H2O <=> Indole-3-acetate + Ammonia (R03096, EC 3.5.1.4). Catalysed by amidase: LRS13_02125, LRS13_02970, LRS13_12515, LRS13_18870.
  3-Oxoadipate <=> 2-Maleylacetate. 3-Oxoadipate + NAD+ <=> 2-Maleylacetate + NADH + H+ (R02988, EC 1.3.1.32). Catalysed by maleylacetate reductase: LRS13_13720.
  3-Oxoadipate <=> 2-Maleylacetate. 3-Oxoadipate + NADP+ <=> 2-Maleylacetate + NADPH + H+ (R02989, EC 1.3.1.32). Catalysed by maleylacetate reductase: LRS13_13720.
  3,4-Dihydroxyphenylacetaldehyde <=> 3,4-Dihydroxyphenylacetate. 3,4-Dihydroxyphenylacetaldehyde + NAD+ + H2O <=> 3,4-Dihydroxyphenylacetate + NADH + H+ (R03300, EC 1.2.1.39). Catalysed by phenylacetaldehyde dehydrogenase: LRS13_25215.
  3-Hydroxyanthranilate <=> Cinnavalininate. 2 3-Hydroxyanthranilate + 4 Oxygen <=> Cinnavalininate + 2 Superoxide + 2 Hydrogen peroxide + 2 H+ (R02670, EC 1.11.1.21). Catalysed by catalase-peroxidase: katG.
  Nicotinate D-ribonucleotide <=> Deamino-NAD+. Deamino-NAD+ + H2O <=> AMP + Nicotinate D-ribonucleotide (R03004, EC 3.6.1.9). Catalysed by nucleoside triphosphate diphosphatase: LRS13_10165.
  Nicotinate D-ribonucleotide <=> Nicotinate D-ribonucleoside. Nicotinate D-ribonucleotide + H2O <=> Nicotinate D-ribonucleoside + Orthophosphate (R03346, EC 3.1.3.5). Catalysed by 5'/3'-nucleotidase: surE; 5'-nucleotidase / UDP-sugar diphosphatase: LRS13_16105.
  Nicotinate D-ribonucleoside <=> Nicotinate. Nicotinate D-ribonucleoside + Orthophosphate <=> Nicotinate + alpha-D-Ribose 1-phosphate + H+ (R02295, EC 2.4.2.1). Catalysed by purine-nucleoside phosphorylase: LRS13_22560.
  NAD+ <=> NADP+. ATP + NAD+ <=> ADP + NADP+ (R00104, EC 2.7.1.23). Catalysed by NAD+ kinase: LRS13_18250.
  NAD+ <=> Nicotinamide. NAD+ + Histone N6-acetyl-L-lysine + H2O <=> Nicotinamide + Histone-L-lysine + O-Acetyl-ADP-ribose + H+ (R10633, EC 2.3.1.286). Catalysed by NAD-dependent protein deacetylase/lipoamidase: LRS13_22590.
  NAD+ <=> Nicotinamide. NAD+ + Protein N6-acetyl-L-lysine + H2O <=> Nicotinamide + Protein lysine + O-Acetyl-ADP-ribose + H+ (R10634, EC 2.3.1.286). Catalysed by NAD-dependent protein deacetylase/lipoamidase: LRS13_22590.
  NAD+ <=> NADP+. NADPH + NAD+ + H+ <=> NADP+ + NADH + H+ (R13176, EC 7.1.1.1). Catalysed by proton-translocating NAD(P)+ transhydrogenase subunit alpha: LRS13_14895, LRS13_14900; proton-translocating NAD(P)+ transhydrogenase subunit beta: LRS13_14905.
  dGDP <=> dGTP. dGTP + Pyruvate <=> dGDP + Phosphoenolpyruvate (R01858, EC 2.7.1.40). Catalysed by pyruvate kinase: pyk.
  dGDP <=> dGMP. ATP + dGMP <=> ADP + dGDP (R02090, EC 2.7.4.8). Catalysed by guanylate kinase: gmk.
  dCDP <=> dCMP. ATP + dCMP <=> ADP + dCDP (R01665, EC 2.7.4.25). Catalysed by CMP/dCMP kinase: cmk.
  4-Methyl-2-oxopentanoate <=> L-Leucine. L-Leucine + H2O + NAD+ <=> 4-Methyl-2-oxopentanoate + Ammonia + NADH + H+ (R01088, EC 1.4.1.9). Catalysed by leucine dehydrogenase: LRS13_22070.
  L-Alanine <=> Pyruvate. L-Alanine + NAD+ + H2O <=> Pyruvate + Ammonia + NADH + H+ (R00396, EC 1.4.1.1). Catalysed by alanine dehydrogenase: ald (LRS13_24035); alanine dehydrogenase: LRS13_01155.
  L-Alanine <=> D-Alanine (R00401, EC 5.1.1.1). Catalysed by alanine racemase: alr (LRS13_21115).
  2,3-Dihydroxytoluene <=> 2-Hydroxy-6-keto-2,4-heptadienoate. 2,3-Dihydroxytoluene + Oxygen <=> 2-Hydroxy-6-keto-2,4-heptadienoate (R04089, EC 1.13.11.2). Catalysed by catechol 2,3-dioxygenase: LRS13_23415.
  4-Guanidinobutanamide <=> 4-Guanidinobutanoate. 4-Guanidinobutanamide + H2O <=> 4-Guanidinobutanoate + Ammonia (R03180, EC 3.5.1.4). Catalysed by amidase: LRS13_02125, LRS13_02970, LRS13_12515, LRS13_18870.
  Indole <=> L-Tryptophan. L-Serine + Indole <=> L-Tryptophan + H2O (R00674, EC 4.2.1.20). Catalysed by tryptophan synthase alpha chain: trpA; tryptophan synthase beta chain: trpB.
  O-Phospho-L-serine <=> L-Cysteine. O-Phospho-L-serine + Hydrogen sulfide <=> L-Cysteine + Orthophosphate (R07274, EC 2.5.1.47). Catalysed by cysteine synthase: cysK.
  Thiamine <=> 5-(2-Hydroxyethyl)-4-methylthiazole + 4-Amino-5-hydroxymethyl-2-methylpyrimidine. Thiamine + H2O <=> 4-Amino-5-hydroxymethyl-2-methylpyrimidine + 5-(2-Hydroxyethyl)-4-methylthiazole + H+ (R02133, EC 3.5.99.2). Catalysed by thiaminase (transcriptional activator TenA): tenA (LRS13_11910).
  4-Amino-5-aminomethyl-2-methylpyrimidine <=> 4-Amino-5-hydroxymethyl-2-methylpyrimidine. 4-Amino-5-aminomethyl-2-methylpyrimidine + H2O <=> 4-Amino-5-hydroxymethyl-2-methylpyrimidine + Ammonia (R09993, EC 3.5.99.2). Catalysed by thiaminase (transcriptional activator TenA): tenA.
  Tryptamine <=> Indole-3-acetaldehyde. Tryptamine + H2O + Oxygen <=> Indole-3-acetaldehyde + Ammonia + Hydrogen peroxide (R02173, EC 1.4.3.4). Catalysed by monoamine oxidase: LRS13_15485.
  dTTP <=> dTMP. dTTP + H2O <=> dTMP + Diphosphate (R11323, EC 3.6.1.9, 3.6.1.-). Catalysed by nucleoside triphosphate diphosphatase: LRS13_10165; nucleoside triphosphate pyrophosphatase: LRS13_20235.
  Thymidine <=> dTMP. dTMP + H2O <=> Thymidine + Orthophosphate (R01569, EC 3.1.3.5). Catalysed by 5'/3'-nucleotidase: surE; 5'-nucleotidase / UDP-sugar diphosphatase: LRS13_16105.
  7,8-Diaminononanoate <=> 8-Amino-7-(carboxyamino)nonanoate. 7,8-Diaminononanoate + CO2 <=> 8-Amino-7-(carboxyamino)nonanoate (R12933, EC 6.3.3.3). Catalysed by dethiobiotin synthetase: bioD.
  3-Hydroxypimeloyl-CoA <=> 3-Oxopimeloyl-CoA. 3-Hydroxypimeloyl-CoA + NAD+ <=> 3-Oxopimeloyl-CoA + NADH + H+ (R05305, EC 1.1.1.35). Catalysed by 3-hydroxyacyl-CoA dehydrogenase / enoyl-CoA hydratase / 3-hydroxybutyryl-CoA epimerase: LRS13_00380, LRS13_03310.
  3-Oxopimeloyl-CoA <=> Glutaryl-CoA. 3-Oxopimeloyl-CoA + CoA <=> Glutaryl-CoA + Acetyl-CoA (R05586, EC 2.3.1.16). Catalysed by acetyl-CoA acyltransferase: LRS13_06410.
  Allantoate <=> (S)-Ureidoglycine. Allantoate + H2O <=> (S)-Ureidoglycine + Ammonia + CO2 (R02423, EC 3.5.3.9). Catalysed by allantoate deiminase: LRS13_12450.
  Urea <=> Urea-1-carboxylate. ATP + Urea + HCO3- <=> ADP + Orthophosphate + Urea-1-carboxylate (R00774, EC 6.3.4.6). Catalysed by urea/guanidine carboxylase: LRS13_02945.
  Urea-1-carboxylate <=> CO2. Urea-1-carboxylate + H2O <=> 2 CO2 + 2 Ammonia (R00005, EC 3.5.1.54). Catalysed by allophanate hydrolase: atzF (LRS13_02950).
  Urea <=> HCO3-. Urea + 2 H2O <=> HCO3- + 2 Ammonia (R13420, EC 3.5.1.5). Catalysed by urease subunit alpha: LRS13_11990; urease subunit beta: LRS13_11985; urease subunit gamma: LRS13_11980.
  HCO3- <=> CO2. HCO3- + H+ <=> CO2 + H2O (R10092, EC 4.2.1.1). Catalysed by carbonic anhydrase: LRS13_16065, LRS13_24225.
  4a-Hydroxytetrahydrobiopterin <=> Dihydrobiopterin. 4a-Hydroxytetrahydrobiopterin <=> Dihydrobiopterin + H2O (R04734, EC 4.2.1.96). Catalysed by 4a-hydroxytetrahydrobiopterin dehydratase: LRS13_21985.
  Naringenin <=> Naringenin 7-O-beta-D-glucoside. Naringenin 7-O-beta-D-glucoside + H2O <=> Naringenin + beta-D-Glucose (R13081, EC 3.2.1.21). Catalysed by beta-glucosidase: LRS13_02425.
  Tyramine <=> 4-Hydroxyphenylacetaldehyde. Tyramine + H2O + Oxygen <=> 4-Hydroxyphenylacetaldehyde + Ammonia + Hydrogen peroxide (R02382, EC 1.4.3.4). Catalysed by monoamine oxidase: LRS13_15485.
  (S)-4-Hydroxymandelonitrile <=> Dhurrin. Dhurrin + H2O <=> (S)-4-Hydroxymandelonitrile + beta-D-Glucose (R10035, EC 3.2.1.21). Catalysed by beta-glucosidase: LRS13_02425.
  3-Dehydrosphinganine <=> Oxidized ceramide. 3-Dehydrosphinganine + Acyl-CoA <=> Oxidized ceramide + CoA (R13552, EC 2.3.1.-). Catalysed by bacterial ceramide synthase: LRS13_22740.
  Sphinganine <=> Dihydroceramide. Dihydroceramide + H2O <=> Fatty acid + Sphinganine (R06518, EC 3.5.1.23). Catalysed by neutral ceramidase: LRS13_15490.
  Phytosphingosine <=> Phytoceramide. Phytoceramide + H2O <=> Fatty acid + Phytosphingosine (R06528, EC 3.5.1.23). Catalysed by neutral ceramidase: LRS13_15490.
  Reduced FMN <=> FMN. Reduced FMN + NADP+ <=> FMN + NADPH + H+ (R05706, EC 1.5.1.38). Catalysed by FMN reductase: LRS13_07740, LRS13_07745.
  S-(Hydroxymethyl)glutathione <=> S-Formylglutathione. S-(Hydroxymethyl)glutathione + NAD+ <=> S-Formylglutathione + NADH + H+ (R06983, EC 1.1.1.284). Catalysed by S-(hydroxymethyl)glutathione dehydrogenase / alcohol dehydrogenase: LRS13_11275.
  Methylamine <=> N-Methyl-L-glutamate. Methylamine + L-Glutamate <=> Ammonia + N-Methyl-L-glutamate (R01586, EC 2.1.1.21). Catalysed by methylamine---glutamate N-methyltransferase subunit A: LRS13_10785; methylamine---glutamate N-methyltransferase subunit B: LRS13_10780; methylamine---glutamate N-methyltransferase subunit C: LRS13_10775.
  Trimethylamine N-oxide <=> Dimethylamine. Trimethylamine N-oxide <=> Dimethylamine + Formaldehyde (R02512, EC 4.1.2.32). Catalysed by trimethylamine-oxide aldolase: LRS13_14120.
  Molybdoenzyme molybdenum cofactor <=> Guanylyl molybdenum cofactor. Molybdoenzyme molybdenum cofactor + GTP <=> Guanylyl molybdenum cofactor + Diphosphate (R11581, EC 2.7.7.77). Catalysed by molybdenum cofactor guanylyltransferase: LRS13_06735.
  Dopamine <=> 3,4-Dihydroxyphenylacetaldehyde. Dopamine + H2O + Oxygen <=> 3,4-Dihydroxyphenylacetaldehyde + Ammonia + Hydrogen peroxide (R04300, EC 1.4.3.4). Catalysed by monoamine oxidase: LRS13_15485.
  Dopamine <=> 3-Methoxytyramine. S-Adenosyl-L-methionine + Dopamine <=> S-Adenosyl-L-homocysteine + 3-Methoxytyramine (R04301, EC 2.1.1.6). Catalysed by catechol O-methyltransferase: LRS13_01560.
  3-Methoxytyramine <=> 3-Methoxy-4-hydroxyphenylacetaldehyde. 3-Methoxytyramine + H2O + Oxygen <=> 3-Methoxy-4-hydroxyphenylacetaldehyde + Hydrogen peroxide + Ammonia (R04890, EC 1.4.3.4). Catalysed by monoamine oxidase: LRS13_15485.
  Homovanillate <=> 3,4-Dihydroxyphenylacetate. S-Adenosyl-L-methionine + 3,4-Dihydroxyphenylacetate <=> S-Adenosyl-L-homocysteine + Homovanillate (R03304, EC 2.1.1.6). Catalysed by catechol O-methyltransferase: LRS13_01560.
  Propanoate <=> Propanoyl-CoA. ATP + Propanoate + CoA <=> AMP + Diphosphate + Propanoyl-CoA (R00925, EC 6.2.1.1). Catalysed by acetyl-CoA synthetase: LRS13_07970, LRS13_14015, LRS13_18675.
  D-Tagatose 6-phosphate <=> D-Tagatose 1,6-bisphosphate. D-Tagatose 6-phosphate + ATP <=> D-Tagatose 1,6-bisphosphate + ADP (R03236, EC 2.7.1.11, 2.7.1.144). Catalysed by tagatose 6-phosphate kinase: LRS13_21265; ATP-dependent phosphofructokinase / diphosphate-dependent phosphofructokinase: LRS13_19510.
  myo-Inositol 4-phosphate <=> myo-Inositol. myo-Inositol 4-phosphate + H2O <=> myo-Inositol + Orthophosphate (R01186, EC 3.1.3.25). Catalysed by myo-inositol-1(or 4)-monophosphatase: LRS13_02205, LRS13_03520, LRS13_14450.
  4-Aminobutyraldehyde <=> 4-Aminobutanoate. 4-Aminobutyraldehyde + NADP+ + H2O <=> 4-Aminobutanoate + NADPH + H+ (R01986, EC 1.2.1.3). Catalysed by aldehyde dehydrogenase (NAD+): LRS13_14500.
  4-Aminobutyraldehyde <=> 4-Aminobutanoate. 4-Aminobutyraldehyde + NAD+ + H2O <=> 4-Aminobutanoate + NADH + H+ (R02549, EC 1.2.1.3). Catalysed by aldehyde dehydrogenase (NAD+): LRS13_14500.
  L-Noradrenaline <=> 3,4-Dihydroxymandelaldehyde. L-Noradrenaline + H2O + Oxygen <=> 3,4-Dihydroxymandelaldehyde + Ammonia + Hydrogen peroxide (R02532, EC 1.4.3.4). Catalysed by monoamine oxidase: LRS13_15485.
  3,4-Dihydroxymandelaldehyde <=> L-Adrenaline. L-Adrenaline + H2O + Oxygen <=> 3,4-Dihydroxymandelaldehyde + Methylamine + Hydrogen peroxide (R02919, EC 1.4.3.4). Catalysed by monoamine oxidase: LRS13_15485.
  L-Adrenaline <=> L-Metanephrine. S-Adenosyl-L-methionine + L-Adrenaline <=> S-Adenosyl-L-homocysteine + L-Metanephrine (R02920, EC 2.1.1.6). Catalysed by catechol O-methyltransferase: LRS13_01560.
  L-Metanephrine <=> 3-Methoxy-4-hydroxyphenylglycolaldehyde. L-Metanephrine + H2O + Oxygen <=> 3-Methoxy-4-hydroxyphenylglycolaldehyde + Hydrogen peroxide + Methylamine (R04894, EC 1.4.3.4). Catalysed by monoamine oxidase: LRS13_15485.
  3,4-Dihydroxymandelaldehyde <=> 3,4-Dihydroxyphenylethyleneglycol. 3,4-Dihydroxyphenylethyleneglycol + NAD+ <=> 3,4-Dihydroxymandelaldehyde + NADH + H+ (R04880, EC 1.1.1.1). Catalysed by S-(hydroxymethyl)glutathione dehydrogenase / alcohol dehydrogenase: LRS13_11275; alcohol dehydrogenase, propanol-preferring: LRS13_15520.
  3,4-Dihydroxyphenylethyleneglycol <=> 3-Methoxy-4-hydroxyphenylethyleneglycol. S-Adenosyl-L-methionine + 3,4-Dihydroxyphenylethyleneglycol <=> S-Adenosyl-L-homocysteine + 3-Methoxy-4-hydroxyphenylethyleneglycol (R04881, EC 2.1.1.6). Catalysed by catechol O-methyltransferase: LRS13_01560.
  3,4-Dihydroxymandelate <=> 3-Methoxy-4-hydroxymandelate. S-Adenosyl-L-methionine + 3,4-Dihydroxymandelate <=> S-Adenosyl-L-homocysteine + 3-Methoxy-4-hydroxymandelate (R04887, EC 2.1.1.6). Catalysed by catechol O-methyltransferase: LRS13_01560.
  L-Noradrenaline <=> L-Normetanephrine. S-Adenosyl-L-methionine + L-Noradrenaline <=> S-Adenosyl-L-homocysteine + L-Normetanephrine (R02534, EC 2.1.1.6). Catalysed by catechol O-methyltransferase: LRS13_01560.
  L-Normetanephrine <=> 3-Methoxy-4-hydroxyphenylglycolaldehyde. L-Normetanephrine + H2O + Oxygen <=> 3-Methoxy-4-hydroxyphenylglycolaldehyde + Ammonia + Hydrogen peroxide (R04893, EC 1.4.3.4). Catalysed by monoamine oxidase: LRS13_15485.
  Creatinine <=> N-Methylhydantoin. Creatinine + H2O <=> N-Methylhydantoin + Ammonia (R02922, EC 3.5.4.21). Catalysed by cytosine/creatinine deaminase: LRS13_19350, LRS13_19465.
  N-Methylhydantoin <=> N-Carbamoylsarcosine. ATP + N-Methylhydantoin + 2 H2O <=> ADP + Orthophosphate + N-Carbamoylsarcosine (R03187, EC 3.5.2.14). Catalysed by N-methylhydantoinase A: LRS13_19325, LRS13_19370, LRS13_21330; N-methylhydantoinase B: LRS13_19320, LRS13_19375, LRS13_21335.
  L-Glutamate 5-semialdehyde <=> L-Glutamate. L-Glutamate 5-semialdehyde + NAD+ + H2O <=> L-Glutamate + NADH + H+ (R00245, EC 1.2.1.88). Catalysed by RHH-type transcriptional regulator, proline utilization regulon repressor / proline dehydrogenase / delta 1-pyrroline-5-carboxylate dehydrogenase: LRS13_17965.
  UDP-L-arabinose <=> UDP-L-arabinofuranose (R09009, EC 5.4.99.9). Catalysed by UDP-galactopyranose mutase: LRS13_05735.
